One subsystem of Model Exported from COBRA Toolbox (emilpaulitz/PCM), a genome-scale metabolic model of an organism or community that the file does not name: 29 reactions and 28 genes.

- NADPH + Divinyl chlorophyllide a <-> NADP+ + H+, proton + Chlorophyllide a in the chloroplast. chlorophyllide-a:NADP+ oxidoreductase (EC 1.3.1.75), encoded by ATJea_5G26370. KEGG R06272; MetaNetX MNXR192196.
- NADP+ + Chlorophyllide a <-> NADPH + H+, proton + Protochlorophyllide in the chloroplast. Chlorophyllide-a:NADP+ 7,8-oxidoreductase (EC 1.3.1.33), encoded by ATJea_4G34320 or ATJea_5G53050. KEGG R03845; MetaNetX MNXR148407.
- NADPH + H+, proton + L-Glutamyl-tRNA(Glu) <-> NADP+ + tRNA(Glu) + S-4-Amino-5-oxopentanoate in the chloroplast. L-glutamate-semialdehyde: NADP+ oxidoreductase(L-glutamyl-tRNA(Glu)-forming) (EC 1.2.1.70), no gene assigned. KEGG R04109; MetaNetX MNXR145077.
- S-4-Amino-5-oxopentanoate -> 5-Aminolevulinate in the chloroplast. (S)-4-Amino-5-oxopentanoate 4,5-aminomutase (EC 5.4.3.8), encoded by ATJea_3G44400 or ATJea_5G62240. Rhea 14265, 14266; KEGG R02272; MetaNetX MNXR99850.
- 2 5-Aminolevulinate -> 2 H2O, water + H+, proton + Porphobilinogen in the chloroplast. porphobilinogen synthase (EC 4.2.1.24), encoded by ATJea_1G62370. Rhea 24064, 24065; KEGG R00036; MetaNetX MNXR103095.
- H2O, water + 4 Porphobilinogen -> 4 Ammonia + Hydroxymethylbilane in the chloroplast. uroporphyrinogen I synthetase d0 (EC 2.5.1.61), encoded by ATJea_5G17080. Rhea 13185, 13186; KEGG R00084; MetaNetX MNXR100658.
- Hydroxymethylbilane <-> H2O, water + Uroporphyrinogen_III in the chloroplast. URO-synthase_d0 (EC 4.2.1.75), encoded by ATJea_2G25850. Rhea 18965, 18966; KEGG R03165; MetaNetX MNXR105139.
- H2O, water + Adenosine 5-triphosphate + Magnesium_cation + Protoporphyrin <-> Adenosine 5-diphosphate + Orthophosphate + 3 H+, proton + Magnesium_protoporphyrin in the chloroplast. Mg-protoporphyrin IX magnesio-lyase d0 (EC 6.6.1.1), encoded by (ATJea_1G17360 and ATJea_4G25660 and ATJea_5G21530) or (ATJea_1G17360 and ATJea_5G21530 and ATJea_5G45230). KEGG R03877; MetaNetX MNXR145692.
- NADP+ + Divinyl chlorophyllide a <-> NADPH + 3 H+, proton + Divinylprotochlorophyllide in the chloroplast. chlorophyllide-a:NADP+ 7,8-oxidoreductase (EC 1.3.1.33), encoded by ATJea_4G34320 or ATJea_5G53050. KEGG R06286; MetaNetX MNXR151308.
- NADPH + H+, proton + Divinylprotochlorophyllide -> NADP+ + Protochlorophyllide in the chloroplast. chlorophyllide-a:NADP+ oxidoreductase (EC 1.3.1.75), encoded by ATJea_5G26370. KEGG R06896; MetaNetX MNXR151370.
- NADPH + O2, oxygen + H+, proton + Chlorophyllide a -> H2O, water + NADP+ + 7(1)-Hydroxychlorophyllide_a in the chloroplast. chlorophyllide-a,NADPH:oxygen 7(1)-oxidoreductase (hydroxylating) (EC 1.14.13.122), encoded by ATJea_1G42650. KEGG R08203; MetaNetX MNXR191314.
- O2, oxygen + 4 H+, proton + 4 Fe2+ <-> 2 H2O, water + 4 Fe3+ in the chloroplast. Fe(II):oxygen oxidoreductase; (EC 1.16.3.1), encoded by At2g40300 or At3g11050 or At3g56090 or At5g01600. Rhea 11148, 11149; KEGG R00078; MetaNetX MNXR99561.
- NADPH + O2, oxygen + H+, proton + 7(1)-Hydroxychlorophyllide_a -> 2 H2O, water + NADP+ + Chlorophyllide_b in the chloroplast. 7(1)-hydroxychlorophyllide-a,NADPH:oxygen 7(1)-oxidoreductase (EC 1.14.13.122), encoded by ATJea_1G42650. KEGG R08204; MetaNetX MNXR191852.
- 2 H+, proton + [PR010401] Phytyl_diphosphate + Chlorophyllide_b <-> Diphosphate, Pyrophosphate + [PR010401] Chlorophyll_b in the chloroplast. chlorophyll synthase (EC 2.5.1.62), encoded by ATJea_3G47300. KEGG R09067; MetaNetX MNXR153196.
- H+, proton + Chlorophyllide a + [PR010401] Phytyl_diphosphate <-> Diphosphate, Pyrophosphate + [PR010401] Chlorophyll_a in the chloroplast. chlorophyll synthase (EC 2.5.1.62), encoded by ATJea_3G47300. KEGG R06284; MetaNetX MNXR192198.
- NAD+ + 7(1)-Hydroxychlorophyll_a <-> NADH + [PR010401] Chlorophyll_b in the chloroplast. chlorophyllide b reductase d0 (EC 1.1.1.294), encoded by ATJea_5G13770. KEGG R09069; MetaNetX MNXR191350.
- NADP+ + 7(1)-Hydroxychlorophyll_a <-> NADPH + [PR010401] Chlorophyll_b in the chloroplast. chlorophyllide b reductase d0 (EC 1.1.1.294), encoded by ATJea_5G13770. KEGG R09070; MetaNetX MNXR191352.
- NAD+ + 7(1)-Hydroxychlorophyllide_a <-> NADH + H+, proton + Chlorophyllide_b in the chloroplast. chlorophyllide b reductase d0 (EC 1.1.1.294), encoded by ATJea_5G13770. KEGG R08914; MetaNetX MNXR191337.
- 2 NADPH + 2 O2, oxygen + 2 H+, proton + Chlorophyllide a -> 3 H2O, water + 2 NADP+ + Chlorophyllide_b in the chloroplast. chlorophyllide-a oxygenase (EC 1.14.13.122), encoded by ATJea_1G42650. KEGG R10080; MetaNetX MNXR191385.
- NADP+ + 7(1)-Hydroxychlorophyllide_a <-> NADPH + H+, proton + Chlorophyllide_b in the chloroplast. chlorophyllide b reductase d0 (EC 1.1.1.294), encoded by ATJea_5G13770. KEGG R08915; MetaNetX MNXR191339.
- 4 H+, proton + Uroporphyrinogen_III -> 4 CO2, carbon dioxide + Coproporphyrinogen_III in the chloroplast. uroporphyrinogen III decarboxylase d0 (EC 4.1.1.37), encoded by ATJea_2G39430 or ATJea_3G24020. Rhea 19865, 19866; KEGG R03197; MetaNetX MNXR105140.
- O2, oxygen + 2 H+, proton + Coproporphyrinogen_III -> 2 H2O, water + 2 CO2, carbon dioxide + Protoporphyrinogen_IX in the chloroplast. coproporphyrinogen III oxidase d0 (EC 1.3.3.3), encoded by ATJea_1G12410 or ATJea_4G13400. Rhea 18257, 18258; KEGG R03220; MetaNetX MNXR96880.
- 3 O2, oxygen + Protoporphyrinogen_IX -> 3 Hydrogen peroxide + Protoporphyrin in the chloroplast. protoporphyrinogen-IX:oxygen oxidoreductase (EC 1.3.3.4), encoded by ATJea_4G11790. Rhea 25576, 25577; KEGG R03222; MetaNetX MNXR195547.
- Protoporphyrin + Fe2+ <-> 2 H+, proton + Heme in the chloroplast. protoheme ferro-lyase (protoporphyrin-forming) (EC 4.98.1.1), encoded by At2g30390 or At5g26030. Rhea 22584, 22585; KEGG R00310; MetaNetX MNXR99471.
- NADPH + O2, oxygen + H+, proton + Magnesium protoporphyrin monomethyl ester -> H2O, water + NADP+ + 13(1)-Hydroxy-magnesium-protoporphyrin IX 13-monomethyl ester in the chloroplast. magnesium-protoporphyrin IX monomethyl ester (oxidative) cyclase (EC 1.14.13.81), encoded by ATJea_3G52270. Rhea 24272, 24273; KEGG R06265; MetaNetX MNXR145697.
- NADPH + O2, oxygen + H+, proton + 13(1)-Hydroxy-magnesium-protoporphyrin IX 13-monomethyl ester -> 2 H2O, water + NADP+ + 13(1)-Oxo-magnesium-protoporphyrin IX 13-monomethyl ester in the chloroplast. magnesium-protoporphyrin IX monomethyl ester (oxidative) cyclase (EC 1.14.13.81), encoded by ATJea_3G52270. Rhea 20541, 20542; KEGG R06266; MetaNetX MNXR101719.
- NADPH + O2, oxygen + 13(1)-Oxo-magnesium-protoporphyrin IX 13-monomethyl ester -> 2 H2O, water + NADP+ + Divinylprotochlorophyllide in the chloroplast. magnesium-protoporphyrin IX monomethyl ester (oxidative) cyclase (EC 1.14.13.81), encoded by ATJea_3G52270. KEGG R06267; MetaNetX MNXR145689.
- S-Adenosylmethionine + Magnesium_protoporphyrin <-> Adenosylhomocysteine + Magnesium protoporphyrin monomethyl ester in the chloroplast. S-adenosyl-L-methionine:magnesium-protoporphyrin-IX O-methyltransferase (EC 2.1.1.11), encoded by ATJea_4G31890. KEGG R04237; MetaNetX MNXR145699.
- Adenosine 5-triphosphate + Glutamate + tRNA(Glu) -> Diphosphate, Pyrophosphate + Adenosine 5-monophosphate + L-Glutamyl-tRNA(Glu) in the chloroplast. glutamate-tRNA synthetase (EC 6.1.1.17), no gene assigned. KEGG R05578; MetaNetX MNXR145081.

Subsystem: porphyrin and chlorophyll metabolism